Vitamin B12 metabolism in Coprobacillus sp 3 3 56FAA
Subsystem of AGORA2 Coprobacillus sp 3 3 56FAA, a genome-scale metabolic model of Coprobacillus sp 3 3 56FAA, version 2.01. It holds 9 reactions and 2 genes.

1. Cobinamide adenyltransferase, EC 2.5.1.17
   ATP + Cobinamide + proton ⇌ Adenosyl cobinamide + triphosphate(5-)  (cytosol)
   Genes: HMPREF1021_RS07315

2. Adenosyl cobinamide kinase, EC 2.7.1.156
   Adenosyl cobinamide + ATP → Adenosyl cobinamide phosphate + ADP + proton  (cytosol)

3. Adenosyl cobinamide phosphate guanyltransferase, EC 2.7.1.156
   Adenosyl cobinamide phosphate + GTP + proton → Adenosine-GDP-cobinamide + Diphosphate  (cytosol)

4. Adenosylcobalamin 5-phosphate synthase, EC 3.1.3.73
   Adenosine-GDP-cobinamide + N1-(alpha-D-ribosyl)-5,6-dimethylbenzimidazole → Adenosylcobalamin + GMP + proton  (cytosol)

5. Oxygen Independent coproporphyrinogen-III oxidase, EC 1.3.99.22
   2 S-Adenosyl-L-methionine + Coproporphyrinogen III → 2 Carbon dioxide + 2 5-Deoxyadenosine + 2 L-methionine + Protoporphyrinogen IX  (cytosol)

6. cob(I)yrinic acid a,c-diamide adenosyltransferase, EC 2.5.1.17
   ATP + Cob(I)yrinate a,c diamide + proton → Adenosyl cobyrinate diamide + triphosphate(5-)  (cytosol)
   Genes: HMPREF1021_RS07315

7. alpha-ribazole 5-phosphate phosphatase, EC 3.1.3.-
   N1-(5-Phospho-alpha-D-ribosyl)-5,6-dimethylbenzimidazole + Water → hydrogenphosphate + N1-(alpha-D-ribosyl)-5,6-dimethylbenzimidazole  (cytosol)

8. S adenosyl L methionine uroporphyrinogen III C methyltransferase
   S-Adenosyl-L-methionine + Uroporphyrinogen III ⇌ S-Adenosyl-L-homocysteine + proton + Precorrin 1  (cytosol)
   Genes: HMPREF1021_RS00070

9. S adenosyl L methionine precorrin 1 C methyltransferase
   S-Adenosyl-L-methionine + Precorrin 1 ⇌ S-Adenosyl-L-homocysteine + dihydrosirohydrochlorin  (cytosol)
   Genes: HMPREF1021_RS00070